Thiamine metabolism in Limosilactobacillus reuteri CF48-3A
Subsystem of Lactobacillus_reuteri_CF48_3A_ (opencobra/cobratoolbox), a genome-scale metabolic model of Limosilactobacillus reuteri CF48-3A. It holds 4 reactions and 4 genes.

- ATP + 4-Amino-5-hydroxymethyl-2-methylpyrimidine -> H+ + ADP + 4-Amino-2-methyl-5-phosphomethylpyrimidine in the cytosol. hydroxymethylpyrimidine kinase (ATP) (EC 2.7.1.49), encoded by 525341.3.peg.784.
- ATP + 4-Amino-2-methyl-5-phosphomethylpyrimidine -> ADP + 2-Methyl-4-amino-5-hydroxymethylpyrimidine diphosphate in the cytosol. phosphomethylpyrimidine kinase (EC 2.7.4.7), encoded by 525341.3.peg.784.
- ATP + L-cysteine + 1-deoxy-D-xylulose 5-phosphate + L-tyrosine -> H2O + H+ + CO2 + AMP + Diphosphate + L-alanine + 4-Hydroxy-benzyl alcohol + 4-Methyl-5-(2-phosphoethyl)-thiazole in the cytosol. thiazole phosphate synthesis, encoded by 525341.3.peg.1409 or 525341.3.peg.1531.
- ATP + Thiamin -> H+ + AMP + Thiamine diphosphate in the cytosol. Thiamin pyrophosphokinase (EC 2.7.6.2), encoded by 525341.3.peg.1664.